# Streptomycin biosynthesis - Flavobacterium psychrophilum V3-5
KEGG pathway fpv00521
Organism: Flavobacterium psychrophilum V3-5 (Prokaryotes > Bacteria > Bacteroidota > Flavobacterium)
Derived from the reference map by orthology, which does not show that the pathway is active here.
Class: Metabolism > Biosynthesis of other secondary metabolites

dTDP-L-Rha biosynthesis, Glc-1P => dTDP-L-Rha (module M00793, complete in this genome)
1. D-Glucose 1-phosphate => dTDP-glucose. dTTP + D-Glucose 1-phosphate <=> Diphosphate + dTDP-glucose (R02328, EC 2.7.7.24). Catalysed by glucose-1-phosphate thymidylyltransferase: IA03_06205, IA03_12150.
2. dTDP-glucose => dTDP-4-oxo-6-deoxy-D-glucose. dTDP-glucose <=> dTDP-4-oxo-6-deoxy-D-glucose + H2O (R06513, EC 4.2.1.46). Catalysed by dTDP-glucose 4,6-dehydratase: IA03_06210, IA03_12295.
3. dTDP-4-oxo-6-deoxy-D-glucose <=> dTDP-4-dehydro-beta-L-rhamnose (R06514, EC 5.1.3.13). Catalysed by dTDP-4-dehydrorhamnose 3,5-epimerase: IA03_12305.
4. dTDP-4-dehydro-beta-L-rhamnose => dTDP-L-rhamnose. dTDP-L-rhamnose + NADP+ <=> dTDP-4-dehydro-beta-L-rhamnose + NADPH + H+ (R02777, EC 1.1.1.133). Catalysed by dTDP-4-dehydrorhamnose reductase: IA03_12300.

Further reactions
D-Glucose 1-phosphate <=> D-Glucose 6-phosphate (R08639, EC 5.4.2.2). Catalysed by phosphoglucomutase: IA03_05405.

Modules complete in this genome
dTDP-L-Rha biosynthesis, Glc-1P => dTDP-L-Rha (M00793)
